KBase model GCF_000012145.1: genome-scale metabolic model of Rickettsia felis Marseille-URRWFXCal2

The model has 722 reactions, 765 metabolites and 298 genes. Metabolites by compartment: cytosol 741, extracellular space 24.
The model file names no subsystems; reactions are grouped by the subsystem or pathway that their identifiers have in BiGG, VMH, KEGG or MetaCyc, so a group may be only a fragment of its pathway.

Subsystems (reactions, genes):
- Reactions with no subsystem: 192, 132
- Glycerophospholipid metabolism: 45, 7
- Fatty acid biosynthesis: 28, 6
- Purine metabolism: 28, 8
- Pyrimidine metabolism: 25, 18
- Exchange and demand reactions: 25, 0
- Porphyrin and chlorophyll metabolism: 19, 8
- Lipopolysaccharide biosynthesis: 18, 9
- Fatty acid elongation: 17, 2
- Transport: 16, 21
- Ubiquinone and other terpenoid-quinone biosynthesis: 15, 7
- Folate biosynthesis: 11, 3
- Citrate cycle (TCA cycle): 11, 9
- Pantothenate and CoA biosynthesis: 11, 2
- Glycine, serine and threonine metabolism: 10, 5
- Terpenoid backbone biosynthesis: 10, 2
- Cysteine and methionine metabolism: 10, 2
- Lipopolysaccharide Biosynthesis / Recycling: 10, 1
- Valine, leucine and isoleucine degradation: 9, 3
- Riboflavin metabolism: 9, 0
- Histidine metabolism: 9, 0
- Lysine biosynthesis: 8, 4
- Alanine, aspartate and glutamate metabolism: 8, 4
- Glycolysis / Gluconeogenesis: 7, 3
- Arginine and proline metabolism: 7, 3
- Amino sugar and nucleotide sugar metabolism: 7, 4
- Nicotinate and nicotinamide metabolism: 7, 4
- Phenylalanine, tyrosine and tryptophan biosynthesis: 7, 0
- Cofactor and Prosthetic Group Biosynthesis: 6, 2
- Pentose phosphate pathway: 6, 2
- Streptomycin biosynthesis: 6, 1
- Peptidoglycan biosynthesis: 5, 2
- Oxidative Phosphorylation: 4, 11
- Transport, Inner Membrane: 4, 2
- Fatty Acid Degradation: 4, 2
- beta-Alanine metabolism: 4, 1
- Thiamine metabolism: 4, 0
- Starch and sucrose metabolism: 3, 2
- Transport, Vacuolar: 3, 2
- Inositol phosphate metabolism: 3, 1
- One carbon pool by folate: 3, 1
- Inorganic Ion Transport and Metabolism: 3, 2
- Nitrogen metabolism: 3, 1
- Glyoxylate and dicarboxylate metabolism: 3, 1
- Propanoate metabolism: 3, 2
- D-Glutamine and D-glutamate metabolism: 3, 2
- Benzoate degradation: 3, 1
- Phenylalanine metabolism: 3, 1
- Pyruvate metabolism: 3, 2
- Synthesis and degradation of ketone bodies: 3, 3
- Valine, leucine, and isoleucine metabolism: 3, 1
- Taurine and hypotaurine metabolism: 2, 2
- superpathway of chorismate metabolism: 2, 1
- Citric Acid Cycle: 2, 4
- Glutathione metabolism: 2, 2
- D-Alanine metabolism: 2, 1
- Alternate Carbon Metabolism: 2, 2
- Transport, extracellular: 2, 0
- Aminobenzoate degradation: 2, 0
- Caffeine metabolism: 2, 0
- Lipid A-core biosynthesis (E. coli K-12): 2, 0
- Fatty acid synthesis: 2, 0
- superpathway of (Kdo)2-lipid A biosynthesis: 1, 1
- (aminomethyl)phosphonate degradation: 1, 1
- superoxide radicals degradation: 1, 1
- Lysine degradation: 1, 0
- Oxidoreduction of electron transfer metabolites: 1, 17
- rubber biosynthesis: 1, 1
- ATP biosynthesis: 1, 6
- enterobacterial common antigen biosynthesis: 1, 1
- aerobic respiration I (cytochrome c): 1, 4
- Carbon fixation pathways in prokaryotes: 1, 4
- superpathway of cytosolic glycolysis (plants), pyruvate dehydrogenase and TCA cycle: 1, 3
- Nucleotide Metabolism: 1, 1
- Fructose and mannose metabolism: 1, 1
- Teichoic acid biosynthesis: 1, 0
- Valine, leucine and isoleucine biosynthesis: 1, 0
- 1,3-propanediol biosynthesis (engineered): 1, 0
- Xylene degradation: 1, 0
- Glycerolipid metabolism: 1, 0
- Fatty Acid Metabolism: 1, 0
- 1,2-propanediol biosynthesis from lactate (engineered): 1, 0
- superpathway of purine nucleotides de novo biosynthesis II: 1, 0
- Biosynthesis of vancomycin group antibiotics: 1, 0
- C5-Branched dibasic acid metabolism: 1, 0
- Tyrosine metabolism: 1, 0
- Pentose and glucuronate interconversions: 1, 0
- Carbon fixation in photosynthetic organisms: 1, 0
- Threonine and Lysine Metabolism: 1, 0
- L-proline biosynthesis II (from arginine): 1, 0
- L-isoleucine degradation I: 1, 0
- Vitamin B6 metabolism: 1, 0
- L-glutamate degradation V (via hydroxyglutarate): 1, 0
- L-lysine biosynthesis I: 1, 0
- Nucleotides and nucleic acids: 1, 0
- Channel-type facilitator: 1, 0
- Proline Metabolism: 1, 0
- Methane metabolism: 1, 0

Biomass reaction GramNegativeBiomass auto biomass: 35.5403 H2O + 40.1102 ATP + 0.00309647 NAD + 0.00309647 NADP + 0.00309647 CoA + 0.00309647 FAD + 0.00309647 Pyridoxal phosphate + 0.00309647 S-Adenosyl-L-methionine + 0.219088 L-Glutamate + 0.00309647 Heme + 0.00309647 Mn2+ + 0.50987 Glycine + 0.00309647 Zn2+ + 0.427934 L-Alanine + 0.135407 GTP + 0.285438 L-Lysine + 0.200831 L-Aspartate + 0.00309647 GSH + 0.00309647 Sulfate + 0.246697 L-Arginine + 0.0841036 CTP + 0.219088 L-Glutamine + 0.179456 L-Serine + 0.00309647 TPP + 0.00309647 Cu2+ + 0.127801 L-Methionine + 0.0908319 UTP + 0.00309647 Ca2+ + 0.0472019 L-Tryptophan + 0.154519 L-Phenylalanine + 0.120677 L-Tyrosine + 0.0761465 L-Cysteine + 0.00309647 Tetrahydrofolate + 0.00309647 Cl- + 0.375389 L-Leucine + 0.0216318 dATP + 0.00309647 Putrescine + 0.0792636 L-Histidine + 0.184355 L-Proline + 0.200831 L-Asparagine + 0.00309647 Co2+ + 0.352233 L-Valine + 0.211073 L-Threonine + 0.00309647 Calomide + 0.00309647 10-Formyltetrahydrofolate + 0.00309647 K+ + 0.00309647 Riboflavin + 0.0104153 dGTP + 0.00309647 Mg + 0.00309647 Spermidine + 0.241799 L-Isoleucine + 0.00309647 5-Methyltetrahydrofolate + 0.0104153 dCTP + 0.0216318 TTP + 0.00309647 Siroheme + 0.0250106 Bactoprenyl diphosphate + 0.00309647 Fe2+ + 0.00309647 fe3 + 0.00309647 ACP + 0.00309647 2-Demethylmenaquinone 8 + 0.0250106 core oligosaccharide lipid A + 0.00309647 Menaquinone 8 + 0.010648 phosphatidylethanolamine dioctadecanoyl + 0.010648 Phosphatidylglycerol dioctadecanoyl + 0.00309647 Ubiquinone-8 + 0.0250106 Peptidoglycan polymer (n subunits) + 0.010648 Diisoheptadecanoylphosphatidylethanolamine + 0.010648 Dianteisoheptadecanoylphosphatidylethanolamine + 0.010648 Diisoheptadecanoylphosphatidylglycerol + 0.010648 Dianteisoheptadecanoylphosphatidylglycerol + 0.010648 Stearoylcardiolipin (B. subtilis) + 0.010648 Isoheptadecanoylcardiolipin (B. subtilis) + 0.010648 Anteisoheptadecanoylcardiolipin (B. subtilis) + Protein biosynthesis + DNA replication + RNA transcription => 40 ADP + 39.9969 Phosphate + 0.484612 PPi + 40 H+ + 0.00309647 Dimethylbenzimidazole + 0.00309647 Cobinamide + Biomass + 0.00309647 apo-ACP + 0.0250106 Peptidoglycan polymer (n-1 subunits)